Glyoxylate and dicarboxylate metabolism in Pseudoflavonifractor capillosus strain ATCC 29799
Subsystem of AGORA 1.03 Pseudoflavonifractor capillosus strain ATCC 29799, a genome-scale metabolic model of Pseudoflavonifractor capillosus strain ATCC 29799. It holds 6 reactions and 8 genes.

1. Glyoxylate Oxidase (GLXO1)
   glyoxylate + H2O + NAD+ -> 2 H+ + NADH + oxalate(2-)  (cytosol)
   Genes: 411467.6.peg.2665 or 411467.6.peg.437

2. lacaldehyde reductase (S-propane-1,2-diol forming) (LCARS), EC 1.1.1.77
   H+ + (S)-lactaldehyde + NADH <-> (S)-propane-1,2-diol + NAD+  (cytosol)
   Genes: 411467.6.peg.178

3. Phosphoglycolate Phosphatase (PGLYCP), EC 3.1.3.18
   2-phosphonatoglycolate(3-) + H2O -> glycolate + phosphate  (cytosol)
   Genes: 411467.6.peg.2804

4. L(+)-tartrate dehydratase (TARTD), EC 4.2.1.32
   L-tartrate -> H2O + Oxaloacetate  (cytosol)
   Genes: 411467.6.peg.1815 and 411467.6.peg.421

5. tartronate semialdehyde reductase (TRSARr), EC 1.1.1, 1.1.1.60
   2-Hydroxy-3-oxopropanoate + H+ + NADH <-> D-glycerate + NAD+  (cytosol)
   Genes: 411467.6.peg.1788 or 411467.6.peg.3546

6. tartronate semialdehyde reductase, NADP (TRSARry)
   2-Hydroxy-3-oxopropanoate + H+ + NADPH -> D-glycerate + NADP+  (cytosol)
   Genes: 411467.6.peg.1788 or 411467.6.peg.3546